Cardiolipin Biosynthesis CL(i-13:0/i-13:0/i-24:0/a-21:0) (SMP0057516, PW058437)

Organism: Homo sapiens
Category: Disease

Description:
Cardiolipin (CL) is an important component of the inner mitochondrial membrane where it constitutes about 20% of the total lipid composition. It is essential for the optimal function of numerous enzymes that are involved in mitochondrial energy metabolism. (Wikipedia) Cardiolipin biosynthesis occurs mainly in the mitochondria, but there also exists an alternative synthesis route for CDP-diacylglycerol that takes place in the endoplasmic reticulum. This second route may supplement this pathway. All membrane-localized enzymes are coloured dark green in the image. First, dihydroxyacetone phosphate (or glycerone phosphate) from glycolysis is used by the cytosolic enzyme glycerol-3-phosphate dehydrogenase [NAD(+)] to synthesize sn-glycerol 3-phosphate. Second, the mitochondrial outer membrane enzyme glycerol-3-phosphate acyltransferase esterifies an acyl-group to the sn-1 position of sn-glycerol 3-phosphate to form 1-acyl-sn-glycerol 3-phosphate (lysophosphatidic acid or LPA). Third, the enzyme 1-acyl-sn-glycerol-3-phosphate acyltransferase converts LPA into phosphatidic acid (PA or 1,2-diacyl-sn-glycerol 3-phosphate) by esterifying an acyl-group to the sn-2 position of the glycerol backbone. PA is then transferred to the inner mitochondrial membrane to continue cardiolipin synthesis. Fourth, magnesium-dependent phosphatidate cytidylyltransferase catalyzes the conversion of PA into CDP-diacylglycerol. Fifth, CDP-diacylglycerol--glycerol-3-phosphate 3-phosphatidyltransferase synthesizes phosphatidylglycerophosphate (PGP). Sixth, phosphatidylglycerophosphatase and protein-tyrosine phosphatase dephosphorylates PGP to form phosphatidylglycerol (PG). Last, cardiolipin synthase catalyzes the synthesis of cardiolipin by transferring a phosphatidyl group from a second CDP-diacylglycerol to PG. It requires a divalent metal cation cofactor. Newly synthesized cardiolipins undergo remodeling, a process carried out by the enzyme tafazzin. A mutated tafazzin gene disrupts this post-synthetic remodeling and causes Barth syndrome (BTHS), an X-linked human disease (PMID: 16973164). BTHS patients seem to lack acyl specificity and consequently, many potential cardiolipin species can exist (PMID: 16226238).

Reactions and transport:
1. NADH + Dihydroxyacetone phosphate + Hydrogen Ion => NAD + Glycerol 3-phosphate; catalyst: Glycerol-3-phosphate dehydrogenase [NAD(+)], cytoplasmic (GPD1)
2. Isotridecanoyl-CoA + Glycerol 3-phosphate => Coenzyme A + LPA(i-13:0/0:0); catalyst: Glycerol-3-phosphate acyltransferase 1, mitochondrial (GPAM)
3. LPA(i-13:0/0:0) + Isotridecanoyl-CoA => Coenzyme A + PA(i-13:0/i-13:0); catalyst: 1-acyl-sn-glycerol-3-phosphate acyltransferase epsilon (AGPAT5)
4. Cytidine triphosphate + PA(i-13:0/i-13:0) => CDP-DG(i-13:0/i-13:0) + Pyrophosphate; catalyst: Phosphatidate cytidylyltransferase 2 (CDS2); EC 2.7.7.41
5. CDP-DG(i-13:0/i-13:0) + Glycerol 3-phosphate => Cytidine monophosphate + PGP(i-13:0/i-13:0); catalyst: CDP-diacylglycerol--glycerol-3-phosphate 3-phosphatidyltransferase, mitochondrial (PGS1); EC 2.7.8.5
6. Water + PGP(i-13:0/i-13:0) => Phosphate + PG(i-13:0/i-13:0); catalyst: Phosphatidylglycerophosphatase and protein-tyrosine phosphatase 1 (PTPMT1)
7. CDP-DG(i-24:0/a-21:0) + PG(i-13:0/i-13:0) => Cytidine monophosphate + CL(i-13:0/i-13:0/i-24:0/a-21:0); catalyst: Cardiolipin synthase (CRLS1)

Linked pathways:
Glycolysis via Dihydroxyacetone phosphate

Proteins:
Phosphatidate cytidylyltransferase 2 (CDS2, O95674); Cardiolipin synthase (CRLS1, Q9UJA2); CDP-diacylglycerol--glycerol-3-phosphate 3-phosphatidyltransferase, mitochondrial (PGS1, Q32NB8); Glycerol-3-phosphate acyltransferase 1, mitochondrial (GPAM, Q9HCL2); Glycerol-3-phosphate dehydrogenase [NAD(+)], cytoplasmic (GPD1, P21695); Phosphatidylglycerophosphatase and protein-tyrosine phosphatase 1 (PTPMT1, Q8WUK0); 1-acyl-sn-glycerol-3-phosphate acyltransferase epsilon (AGPAT5, Q9NUQ2)

Metabolites:
CDP-DG(i-13:0/i-13:0); CDP-DG(i-24:0/a-21:0); CL(i-13:0/i-13:0/i-24:0/a-21:0); Coenzyme A; Cytidine monophosphate; Cytidine triphosphate; Dihydroxyacetone phosphate; Glycerol 3-phosphate; Hydrogen Ion; Isotridecanoyl-CoA; LPA(i-13:0/0:0); NAD; NADH; PA(i-13:0/i-13:0); PG(i-13:0/i-13:0); PGP(i-13:0/i-13:0); Phosphate; Pyrophosphate; Water

References:
PMID 16678169, PMID 21173190, PMID 22409430, PMID 18238778, PMID 16460752, PMID 24549054, PMID 7772607, PMID 14702039, PMID 17974005